W296_S350.asm1 (Gibbons-Lab/2023_cdiff_venturelli): Leucine Fermentation
Organism: an organism or community that the file does not name
5 reactions and 6 genes.
The model file names no subsystems; reactions are grouped by the subsystem or pathway that their identifiers have in BiGG, VMH, KEGG or MetaCyc, so a group may be only a fragment of its pathway.

1. H2CPD
   4-Methyl-2-oxopentanoate + 2 H+ + NADH => (R)-2-hydroxyisocaproate + NAD+  (cytosol)
   Genes: W296_S350_k141_137_47

2. H2CT
   CoA + (R)-2-hydroxyisocaproate => (R)-2-hydroxyisocaproyl-CoA + H2O  (cytosol)
   Genes: W296_S350_k141_137_48

3. H2CD
   (R)-2-hydroxyisocaproyl-CoA + H+ => H2O + 2-Isocaprenoyl-CoA  (cytosol)
   Genes: W296_S350_k141_137_49 and W296_S350_k141_137_50 and W296_S350_k141_137_51

4. L2OA
   H+ + 2-Isocaprenoyl-CoA + NADH => 2-Isocaproyl-CoA + NAD+  (cytosol)
   Genes: W296_S350_k141_137_52

5. ICCT
   H2O + 2-Isocaproyl-CoA => CoA + H+ + Isocaproate  (cytosol)
   Genes: W296_S350_k141_137_48